1540.0 (lanl/friendlyNets), a genome-scale metabolic model of Metaclostridioides mangenotii: subsystems with one or two reactions
The model file names no subsystems; reactions are grouped by the subsystem or pathway that their identifiers have in BiGG, VMH, KEGG or MetaCyc, so a group may be only a fragment of its pathway.

Benzoate degradation
1. (S)-3-Hydroxybutanoyl-CoA:NADP+ oxidoreductase (rxn01452_c0), EC 1.1.1.157
   NADP + (S)-3-Hydroxybutyryl-CoA <-> NADPH + Acetoacetyl-CoA + H+  (cytosol)
   Genes: WP_216467623.1
2. 4-Carboxymuconolactone carboxy-lyase (rxn02483_c0), EC 4.1.1.44
   4-Carboxymuconolactone + H+ -> 3-oxoadipate-enol-lactone + CO2  (cytosol)
   Genes: WP_216467912.1

S-adenosyl-L-methionine cycle I
1. S-ribosylhomocysteine lyase (rxn05958_c0), EC 4.4.1.21
   S-Ribosylhomocysteine -> Homocysteine + 4-5-dihydroxy-2-3-pentanedione  (cytosol)
   Genes: WP_216467992.1

Pentose and glucuronate interconversions
1. UTP:alpha-D-glucose-1-phosphate uridylyltransferase (rxn00213_c0), EC 2.7.7.9
   Glucose-1-phosphate + UTP -> PPi + UDP-glucose  (cytosol)
   Genes: WP_257430850.1
2. UDP-glucose:NAD+ 6-oxidoreductase (rxn00211_c0), EC 1.1.1.22
   H2O + 2 NAD + UDP-glucose <-> UDPglucuronate + 2 NADH + 3 H+  (cytosol)
   Genes: WP_216466291.1

(aminomethyl)phosphonate degradation
1. diphosphate phosphohydrolase (rxn00001_c0), EC 3.6.1.1
   H2O + PPi -> 2 Phosphate + H+  (cytosol)
   Genes: WP_257430713.1

Taurine and hypotaurine metabolism
1. ATP:acetate phosphotransferase (rxn00225_c0), EC 2.7.2.1, 2.7.2.15
   ATP + Acetate <-> Acetylphosphate + ADP  (cytosol)
   Genes: WP_216466050.1

Phenylalanine metabolism
1. acetaldehyde:NAD+ oxidoreductase (CoA-acetylating) (rxn00171_c0), EC 1.2.1.10
   NAD + CoA + Acetaldehyde <-> NADH + Acetyl-CoA + H+  (cytosol)
   Genes: WP_257430711.1 or WP_216467711.1 or WP_257430711.1
2. L-Phenylalanine:2-oxoglutarate aminotransferase (rxn00493_c0), EC 2.6.1.1, 2.6.1.5, 2.6.1.57
   2-Oxoglutarate + L-Phenylalanine <-> L-Glutamate + Phenylpyruvate  (cytosol)
   Genes: WP_257432187.1 or WP_257431513.1 or WP_257432508.1 or WP_257432629.1 or WP_257430916.1 or WP_257432187.1 or WP_216465536.1

Fatty Acid Degradation
1. Acetyl-CoA:acetyl-CoA C-acetyltransferase (rxn00178_c0), EC 2.3.1.9
   2 Acetyl-CoA <-> CoA + Acetoacetyl-CoA  (cytosol)
   Genes: WP_257432074.1 or WP_257432074.1 or WP_257431046.1

Cyanoamino acid metabolism
1. (5-Glutamyl)-peptide:amino-acid 5-glutamyltransferase (rxn02791_c0), EC 2.3.2.2
   L-3-Cyanoalanine + L-Glutamate <-> gamma-Glutamyl-beta-cyanoalanine + H2O  (cytosol)
   Genes: WP_257431827.1

L-lysine biosynthesis I
1. L-Aspartate-4-semialdehyde hydro-lyase (adding pyruvate and cyclizing) (rxn01644_c0), EC 4.2.1.52
   L-Aspartate4-semialdehyde + Pyruvate -> Dihydrodipicolinate + 2 H2O + H+  (cytosol)
   Genes: WP_257431206.1

Carbon fixation in photosynthetic organisms
1. Sedoheptulose 1,7-bisphosphate D-glyceraldehyde-3-phosphate-lyase (rxn01334_c0), EC 4.1.2.-, 4.1.2.13
   Sedoheptulose 1,7-bisphosphate <-> D-Erythrose4-phosphate + Glycerone-phosphate  (cytosol)
   Genes: WP_257430701.1
2. D-Fructose 6-phosphate:D-glyceraldehyde-3-phosphate glycolaldehyde transferase (rxn00785_c0), EC 2.2.1.1
   D-fructose-6-phosphate + Glyceraldehyde3-phosphate <-> D-Xylulose5-phosphate + D-Erythrose4-phosphate  (cytosol)
   Genes: WP_216468285.1 or WP_216468286.1

Lipoic acid metabolism
1. ATP:lipoate adenylyltransferase (rxn07584_c0), EC 2.7.7.63
   Lipoate + ATP -> Lipoyl-AMP + PPi  (cytosol)
   Genes: WP_257431651.1 or WP_257431177.1 or WP_257432626.1
2. ATP:lipoate adenylyltransferase (rxn15699_c0), EC 2.7.7.63
   (R)-Lipoic acid + ATP -> PPi + Lipoyl-AMP  (cytosol)
   Genes: WP_257431651.1 or WP_257431177.1 or WP_257432626.1

superoxide radicals degradation
1. Superoxide:superoxide oxidoreductase (rxn00206_c0), EC 1.15.1.1
   O2 + H2O2 -> 2 O2- + 2 H+  (cytosol)
   Genes: WP_216465618.1

Aminoacyl-tRNA biosynthesis
1. L-Proline:tRNA(Pro) ligase (AMP-forming) (rxn06445_c0), EC 6.1.1.15
   tRNA(Pro) + ATP + L-Proline -> L-Prolyl-tRNA(Pro) + PPi + AMP + 2 H+  (cytosol)
   Genes: WP_257431554.1

rubber biosynthesis
1. Farnesyl diphosphate:Isopentenyl diphosphate farnesyl cistransferase (rxn03843_c0), EC 2.5.1.-
   Farnesyldiphosphate + Isopentenyldiphosphate -> trans,trans,cis-Geranylgeranyl diphosphate + PPi + H+  (cytosol)
   Genes: WP_257430991.1 or WP_216467796.1

Valine, leucine and isoleucine biosynthesis
1. (R)-2,3-Dihydroxy-3-methylpentanoate hydro-lyase (rxn03437_c0), EC 4.2.1.9
   2,3-Dihydroxy-3-methylvalerate -> H2O + 3MOP  (cytosol)
   Genes: WP_257432703.1
2. 2-Oxo-4-methyl-3-carboxypentanoate decarboxylation (rxn01208_c0)
   2-isopropyl-3-oxosuccinate + H+ -> CO2 + 4MOP  (cytosol)

ATP biosynthesis
1. F(1)-ATPase (rxn08173_c0), EC 3.6.3.14, 7.1.2.2
   ADP [cytosol] + Phosphate [cytosol] + 4 H+ [extracellular space] <-> H2O [cytosol] + ATP [cytosol] + 3 H+ [cytosol]
   Genes: WP_257430871.1 or WP_216468313.1 or (WP_216468273.1 and WP_216468276.1 and WP_257430874.1 and WP_216468274.1)

adenosylcobalamin biosynthesis II (aerobic)
1. S-adenosyl-L-methionine:uroporphyrinogen-III C-methyltransferase (rxn05005_c0), EC 2.1.1.107
   S-Adenosyl-L-methionine + UroporphyrinogenIII <-> Precorrin 1 + S-Adenosyl-homocysteine + H+  (cytosol)
   Genes: WP_257431994.1
2. S-adenosyl-L-methionine:precorrin-1 C-methyltransferase (rxn05006_c0), EC 2.1.1.107
   S-Adenosyl-L-methionine + Precorrin 1 <-> S-Adenosyl-homocysteine + Precorrin 2  (cytosol)
   Genes: WP_257431994.1

D-Alanine metabolism
1. alanine racemase (rxn00283_c0), EC 5.1.1.1
   L-Alanine <-> D-Alanine  (cytosol)
   Genes: WP_257430881.1
2. D-AlanineD-Alanine ligase (ADP-forming) (rxn00851_c0), EC 6.3.2.4
   ATP + 2 D-Alanine -> ADP + Phosphate + H+ + Ala-Ala  (cytosol)
   Genes: WP_257430915.1

superpathway of methylglyoxal degradation
1. D-lactate dehydrogenase (rxn08783_c0), EC 1.1.-.-, 1.1.2.4, 1.1.5.-
   D-Lactate + Ubiquinone-8 -> Pyruvate + Ubiquinol-8  (cytosol)
   Genes: WP_216465971.1

Synthesis and degradation of ketone bodies
1. succinyl-CoA:acetoacetate CoA-transferase (rxn00290_c0), EC 2.8.3.5
   Succinyl-CoA + Acetoacetate <-> Succinate + Acetoacetyl-CoA  (cytosol)
   Genes: WP_257432080.1
2. (S)-3-hydroxy-3-methylglutaryl-CoA acetoacetate-lyase (acetyl-CoA-forming) (rxn00991_c0), EC 4.1.3.4
   Acetyl-CoA + Acetoacetate -> HMG-CoA  (cytosol)

ophiobolin F biosynthesis
1. geranylgeranyl-diphosphate:isopentenyl-diphosphate transtransferase (rxn05287_c0), EC 2.5.1.81
   Geranylgeranyl diphosphate + Isopentenyldiphosphate -> pendp + PPi + H+  (cytosol)
   Genes: WP_216466822.1 or WP_216466833.1

Selenocompound metabolism
1. ATP:selenide, water phosphotransferase (rxn02569_c0), EC 2.7.9.3
   Selenide + H2O + ATP -> Selenophosphate + Phosphate + AMP + 2 H+  (cytosol)
   Genes: WP_257431343.1

Tyrosine metabolism
1. 5-Oxopent-3-ene-1,2,5-tricarboxylate carboxy-lyase (rxn03041_c0), EC 4.1.1.68
   5-Carboxy-2-oxohept-3-enedioate + H+ -> 2-Hydroxyhepta-2,4-dienedioate + CO2  (cytosol)
   Genes: WP_257432279.1

beta-Alanine metabolism
1. 3-aminopropanal:NAD+ oxidoreductase (rxn00653_c0), EC 1.2.1.-, 1.2.1.19, 1.2.1.3
   NADH + 2 H+ + beta-Alanine <-> 3-Aminopropanal + H2O + NAD  (cytosol)
   Genes: WP_257430931.1 or WP_257431672.1

Lipopolysaccharide biosynthesis
1. (R)-3-Hydroxytetradecanoly-[acyl-carrier-protein]:UDP-N-acetyl-glucosamine 3-O-(3-hydroxytetradecanoyl)transferase (rxn06729_c0), EC 2.3.1.129
   UDP-N-acetylglucosamine + H+ + HMA -> UDP-3-O-(beta-hydroxymyristoyl)-N-acetylglucosamine + ACP  (cytosol)
   Genes: WP_257430945.1 or WP_216467126.1

9-decynoate biosynthesis
1. acyl-[acyl-carrier-protein] synthetase  (n-C10:0) (rxn08021_c0), EC 6.2.1.20
   Decanoate + ATP + ACP -> PPi + AMP + H+ + Decanoyl-ACP  (cytosol)
   Genes: WP_257430945.1 or WP_216467126.1

sedoheptulose bisphosphate bypass
1. ATP:Sedoheptulose 7-phosphate 1-phosphotransferase (rxn01343_c0), EC 2.7.1.11
   ATP + Sedoheptulose7-phosphate -> ADP + H+ + Sedoheptulose 1,7-bisphosphate  (cytosol)
   Genes: WP_257432289.1

thiamine diphosphate biosynthesis I (E. coli)
1. thiamin phosphate synthase (rxn23043_c0), EC 2.5.1.3
   (2R,5Z)-4-methyl-5-[2-(phosphonatooxy)ethylidene]-2,5-dihydro-1,3-thiazole-2-carboxylate + 2 H+ + 4-Amino-2-methyl-5-diphosphomethylpyrimidine -> CO2 + PPi + Thiamine phosphate  (cytosol)
   Genes: WP_216465623.1

thiazole biosynthesis II (aerobic bacteria)
1. ATP:[ThiS] adenylyltransferase (rxn25839_c0), EC 2.7.7.73, 2.7.7.M15
   Adenylated-ThiS-Proteins + PPi -> ATP + C-terminal Gly-Gly residue  (cytosol)
   Genes: WP_257431282.1
2. thiazole synthase (rxn27289_c0), EC 2.8.1.10
   C-terminal Gly-Gly residue + 2 H2O + H+ + (2R,5Z)-4-methyl-5-[2-(phosphonatooxy)ethylidene]-2,5-dihydro-1,3-thiazole-2-carboxylate -> Iminoglycine + C-terminal Gly-NH-CH(2)-C(O)SH residue + 1-deoxy-D-xylulose5-phosphate  (cytosol)
   Genes: WP_257431281.1

bis(guanylyl molybdenum cofactor) biosynthesis
1. rxn41683_c0
   H+ + Molybdopterin + Mo-molybdopterin <-> H2O + bis(molybdenum cofactor)  (cytosol)
   Genes: WP_257431438.1
2. rxn44539_c0, EC 2.7.7.77
   bis(molybdenum cofactor) + 2 GTP <-> bis(guanylyl molybdopterin) cofactor + 2 PPi  (cytosol)
   Genes: WP_257431438.1

cytidylyl molybdenum cofactor biosynthesis
1. molybdenum cofactor cytidylyltransferase (rxn26361_c0), EC 2.7.7.76
   CTP + Mo-molybdopterin <-> MCD + PPi  (cytosol)
   Genes: WP_257432540.1

guanylyl molybdenum cofactor biosynthesis
1. MobA (rxn26021_c0), EC 2.7.7.77
   GTP + Mo-molybdopterin <-> MGD + PPi  (cytosol)
   Genes: WP_257431438.1

reductive acetyl coenzyme A pathway I (homoacetogenic bacteria)
1. rxn40505_c0, EC 1.2.7.4
   2 Oxidized-ferredoxins + H2O + CO <-> 2 Reduced-ferredoxins + CO2 + 3 H+  (cytosol)
   Genes: WP_257430824.1

pyruvate fermentation to acetate and lactate I
1. pyruvate:NAD+ 2-oxidoreductase (CoA-acetylating) (rxn00154_c0), EC 1.2.1.-, 1.2.1.M10, 1.2.4.1
   NAD + CoA + Pyruvate -> NADH + CO2 + Acetyl-CoA  (cytosol)
   Genes: WP_257431528.1 or WP_216467911.1

methylerythritol phosphate pathway I
1. rxn43581_c0, EC 1.17.7.3
   Oxidized-flavodoxins + H2O + 1-Hydroxy-2-methyl-2-butenyl 4-diphosphate <-> Reduced-flavodoxins + 2 H+ + 2-C-methyl-D-erythritol2-4-cyclodiphosphate  (cytosol)
   Genes: WP_257432395.1

L-lysine degradation VII
1. RXN-8243 (rxn24718_c0)
   H2O2 + 2-Oxo-6-aminocaproate -> H2O + CO2 + 5-Aminopentanoate  (cytosol)

poly(ribitol phosphate) wall teichoic acid biosynthesis I (B. subtilis)
1. UDP-N-acetyl-D-mannosamine:N-acetyl-beta-D-glucosaminyldiphosphoundecaprenol beta-1,4-N-acetylmannosaminyltransferase (rxn03852_c0), EC 2.4.1.187
   Undecaprenyl diphospho N-acetyl-glucosamine + UDP-N-acetyl-D-mannosamine -> N-Acetyl-beta-D-mannosaminyl-1,4-N-acetyl-D- glucosaminyldiphosphoundecaprenol + UDP  (cytosol)

enterobacterial common antigen biosynthesis
1. UDP-N-acetyl-D-glucosamine:undecaprenyl-phosphate N-acetyl-D-glucosamine phosphotransferase (rxn08040_c0), EC 2.7.8.33
   UDP-N-acetylglucosamine + Undecaprenylphosphate -> UMP + Undecaprenyl diphospho N-acetyl-glucosamine  (cytosol)

L-histidine degradation V
1. rxn45106_c0, EC 2.6.1.58
   Pyruvate + L-Histidine -> L-Alanine  (cytosol)

dissimilatory sulfate reduction II (to thiosulfate)
1. rxn46249_c0
   3 H2O + H2S2O3 + 2 an oxidized electron carrier -> 3 H+ + 2 Sulfite + 2 A(H2)  (cytosol)
2. R186-RXN (rxn20677_c0)
   Sulfite + Trithionate + A(H2) -> H2S2O3 + an oxidized electron carrier  (cytosol)

L-methionine biosynthesis I
1. rxn41492_c0
   Dehydroalanine -> 2-iminiopropanoate  (cytosol)
2. rxn44493_c0
   H2O + 2-iminiopropanoate -> NH3 + Pyruvate  (cytosol)

assimilatory sulfate reduction II
1. SULFITE-REDUCTASE-FERREDOXIN-RXN (rxn27266_c0), EC 1.8.7.1
   3 H2O + H2S + 6 Oxidized-ferredoxins -> 6 H+ + Sulfite + 6 Reduced-ferredoxins  (cytosol)

L-cysteine degradation II
1. rxn47875_c0
   L-Cysteine -> H+ + H2S + Dehydroalanine  (cytosol)